Terpenoid backbone biosynthesis in Oligotropha carboxidovorans (strain ATCC 49405 / DSM 1227 / OM5)
Subsystem of Path2Models BMID000000140297, a genome-scale metabolic model of Oligotropha carboxidovorans (strain ATCC 49405 / DSM 1227 / OM5). It holds 16 reactions and 25 genes.
The model assigns no subsystems; reactions are grouped by the KEGG pathway of their KEGG reaction, so a group may be only a fragment of its pathway. Arrows are two-way because the pipeline did not curate directions.

1. Acetyl-CoA:acetyl-CoA C-acetyltransferase (MNXR341_i), EC 2.3.1.16, 2.3.1.9
   CoA + acetoacetyl-CoA(4-) ⇌ 2 acetyl-CoA(4-)  (intracellular)
   Genes: OCAR_4107 or OCAR_4991 or OCAR_5222 or OCAR_7442
   KEGG R00238

2. 1-Deoxy-D-xylulose-5-phosphate pyruvate-lyase (carboxylating) (MNXR1819_i), EC 2.2.1.7
   H(+) + pyruvate + D-glyceraldehyde 3-phosphate ⇌ CO(2) + 1-deoxy-D-xylulose 5-phosphate(2-)  (intracellular)
   Genes: OCAR_6895 or MetaCyc_GJPZ_1186_MONOMER or MetaCyc_GJPZ_1402_MONOMER
   KEGG R05636

3. 1-Deoxy-D-xylulose-5-phosphate isomeroreductase (MNXR1818_i), EC 1.1.1.267
   H(+) + NADPH + 1-deoxy-D-xylulose 5-phosphate(2-) ⇌ 2-C-methyl-D-erythritol 4-phosphate(2-) + NADP(+)  (intracellular)
   Genes: OCAR_5961 or MetaCyc_GJPZ_2062_MONOMER
   KEGG R05688

4. CTP: 2-C-Methyl-D-erythritol 4-phosphate cytidylyltransferase (MNXR3483_i), EC 2.7.7.60
   H(+) + diphosphate(3-) + 4-CDP-2-C-methyl-D-erythritol(2-) ⇌ H(+) + 2-C-methyl-D-erythritol 4-phosphate(2-) + CTP(3-)  (intracellular)
   Genes: OCAR_6093 or MetaCyc_GJPZ_1935_MONOMER
   KEGG R05633

5. dimethyallyl diphosphate:NADP+ oxidoreductase (MNXR57608_i), EC 1.17.1.2
   Dimethylallyl diphosphate + H2O + NADP(+) ⇌ H(+) + NADPH + 1-hydroxy-2-methyl-2-(E)-butenyl 4-diphosphate  (intracellular)
   Genes: OCAR_6667 or OCAR_7331 or MetaCyc_GJPZ_787_MONOMER or MetaCyc_GJPZ_1401_MONOMER
   KEGG R07219

6. (E)-4-hydroxy-3-methylbut-2-en-1-yl-diphosphate:oxidized ferredoxin oxidoreductase (hydrating) (MNXR57061_i), EC 1.17.7.1
   H(+) + 2-C-methyl-D-erythritol 2,4-cyclic diphosphate(2-) + 2 reduced ferredoxin ⇌ 2 oxidized ferredoxin + H2O + 1-hydroxy-2-methyl-2-(E)-butenyl 4-diphosphate  (intracellular)
   Genes: OCAR_4119 or MetaCyc_GJPZ_392_MONOMER
   KEGG R08689

7. R08210 (MNXR55241_i), EC 1.17.1.2
   Dimethylallyl diphosphate + H2O + NAD(+) ⇌ H(+) + NADH(2-) + 1-hydroxy-2-methyl-2-(E)-butenyl 4-diphosphate  (intracellular)
   Genes: OCAR_6667 or OCAR_7331
   KEGG R08210

8. isopentenyl-diphosphate:NAD(P)+ oxidoreductase (MNXR57060_i), EC 1.17.1.2
   H2O + NADP(+) + Isopentenyl diphosphate ⇌ H(+) + NADPH + 1-hydroxy-2-methyl-2-(E)-butenyl 4-diphosphate  (intracellular)
   Genes: OCAR_6667 or OCAR_7331 or MetaCyc_GJPZ_787_MONOMER or MetaCyc_GJPZ_1401_MONOMER
   KEGG R05884

9. isopentenyl-diphosphate:NAD+ oxidoreductase (MNXR55660_i), EC 1.17.1.2
   H2O + NAD(+) + Isopentenyl diphosphate ⇌ H(+) + NADH(2-) + 1-hydroxy-2-methyl-2-(E)-butenyl 4-diphosphate  (intracellular)
   Genes: OCAR_6667 or OCAR_7331
   KEGG R08209

10. ATP:4-(Cytidine 5'-diphospho)-2-C-methyl-D-erythritol 2-phosphotransferase (MNXR1102_i), EC 2.7.1.148
   H(+) + 4-CDP-2-C-methyl-D-erythritol 2-phosphate + ADP ⇌ 4-CDP-2-C-methyl-D-erythritol(2-) + ATP  (intracellular)
   Genes: OCAR_6959 or MetaCyc_GJPZ_1128_MONOMER
   KEGG R05634

11. 2-Phospho-4-(cytidine 5'-diphospho)-2-C-methyl-D-erythritol CMP-lyase (cyclizing) (MNXR3474_i), EC 4.6.1.12
   4-CDP-2-C-methyl-D-erythritol 2-phosphate ⇌ 2-C-methyl-D-erythritol 2,4-cyclic diphosphate(2-) + CMP  (intracellular)
   Genes: OCAR_6093 or MetaCyc_GJPZ_1935_MONOMER
   KEGG R05637

12. Isopentenyl-diphosphate delta3-delta2-isomerase (MNXR55657_i), EC 5.3.3.2
   Dimethylallyl diphosphate ⇌ Isopentenyl diphosphate  (intracellular)
   KEGG R01123

13. GPPSYN-RXN (MNXR55238_i), EC 2.5.1.1, 2.5.1.10, 2.5.1.29
   Dimethylallyl diphosphate + Isopentenyl diphosphate ⇌ Geranyl diphosphate + diphosphate(3-)  (intracellular)
   Genes: OCAR_4116
   KEGG R01658

14. Geranyl-diphosphate:isopentenyl-diphosphate geranyltrans-transferase (MNXR55607_i), EC 2.5.1.1, 2.5.1.10, 2.5.1.29
   Geranyl diphosphate + Isopentenyl diphosphate ⇌ diphosphate(3-) + Farnesyl diphosphate  (intracellular)
   Genes: OCAR_4116 or MetaCyc_GJPZ_395_MONOMER
   KEGG R02003

15. (2E,6E)-farnesyl-diphosphate:isopentenyl-diphosphate cistransferase (adding 8 isopentenyl units) (MNXR55990_i), EC 2.5.1.31
   Farnesyl diphosphate + 8 Isopentenyl diphosphate ⇌ 8 diphosphate(3-) + Undecaprenyl diphosphate  (intracellular)
   Genes: OCAR_5959 or MetaCyc_GJPZ_2064_MONOMER
   KEGG R06447

16. (2E,6E)-farnesyl-diphosphate:isopentenyl-diphosphate farnesyltranstransferase (adding 5 isopentenyl units) (MNXR55805_i), EC 2.5.1.90
   Farnesyl diphosphate + 5 Isopentenyl diphosphate ⇌ 5 diphosphate(3-) + all-trans-Octaprenyl diphosphate  (intracellular)
   Genes: OCAR_6958 or MetaCyc_GJPZ_1129_MONOMER
   KEGG R09248